JX_bin_15_pep (JianfengLiu1/Biohydrogen_GEMs_iMeta): Arginine and proline metabolism
Organism: an organism or community that the file does not name
20 reactions and 16 genes.
The model file names no subsystems; reactions are grouped by the subsystem or pathway that their identifiers have in BiGG, VMH, KEGG or MetaCyc, so a group may be only a fragment of its pathway.

1. Aminobutyraldehyde dehydrogenase, EC 1.2.1.-, 1.2.1.19, 1.2.1.3
   4-Aminobutanal + H2O + NAD+ → 4-Aminobutanoate + 2 H+ + NADH  (cytosol)
   Genes: JX_bin_15_GM000517

2. 4-aminobutyrate transaminase, EC 2.6.1.19
   4-Aminobutanoate + 2-Oxoglutarate → L-Glutamate + Succinic semialdehyde  (cytosol)
   Genes: JX_bin_15_GM000861 or JX_bin_15_GM001151

3. N-acetylglutamate synthase, EC 2.3.1.1
   Acetyl-CoA + L-Glutamate → N-Acetyl-L-glutamate + CoA + H+  (cytosol)
   Genes: JX_bin_15_GM000724

4. Acetylglutamate kinase, EC 2.7.2.8
   N-Acetyl-L-glutamate + ATP → N-Acetyl-L-glutamyl 5-phosphate + ADP  (cytosol)
   Genes: JX_bin_15_GM000723

5. N-acetyl-g-glutamyl-phosphate reductase, EC 1.2.1.38
   N-Acetyl-L-glutamate 5-semialdehyde + NADP+ + Phosphate ⇌ N-Acetyl-L-glutamyl 5-phosphate + H+ + NADPH  (cytosol)
   Genes: JX_bin_15_GM000725

6. Acetylornithine transaminase, EC 2.6.1.11
   N2-Acetyl-L-ornithine + 2-Oxoglutarate ⇌ N-Acetyl-L-glutamate 5-semialdehyde + L-Glutamate  (cytosol)
   Genes: JX_bin_15_GM000722

7. Glutamate 5-kinase, EC 2.7.2.11
   ATP + L-Glutamate → ADP + L-Glutamate 5-phosphate  (cytosol)
   Genes: JX_bin_15_GM000209

8. Glutamate-5-semialdehyde dehydrogenase, EC 1.2.1.41
   L-Glutamate 5-phosphate + H+ + NADPH → L-Glutamate 5-semialdehyde + NADP+ + Phosphate  (cytosol)
   Genes: JX_bin_15_GM000122

9. L-glutamate 5-semialdehyde dehydratase (spontaneous)
   L-Glutamate 5-semialdehyde → 1-Pyrroline-5-carboxylate + H2O + H+  (cytosol)
   Genes: none (spontaneous)

10. Pyrroline-5-carboxylate reductase, EC 1.5.1.2
   1-Pyrroline-5-carboxylate + 2 H+ + NADPH → NADP+ + L-Proline  (cytosol)
   Genes: JX_bin_15_GM000181 or JX_bin_15_GM000208

11. Pyrroline-5-carboxylate reductase(nadh), EC 1.5.1.2, 1.5.99.8
   1-Pyrroline-5-carboxylate + 2 H+ + NADH → NAD+ + L-Proline  (cytosol)
   Genes: JX_bin_15_GM000181

12. Ornithine transaminase, EC 2.6.1.13
   2-Oxoglutarate + Ornithine ⇌ L-Glutamate 5-semialdehyde + L-Glutamate  (cytosol)
   Genes: JX_bin_15_GM000722

13. Acetylornithine deacetylase, EC 3.5.1.14, 3.5.1.16
   N2-Acetyl-L-ornithine + H2O → Acetate + Ornithine  (cytosol)
   Genes: JX_bin_15_GM001188

14. Ornithine carbamoyltransferase, EC 2.1.3.3
   Carbamoyl phosphate + Ornithine ⇌ L-Citrulline + H+ + Phosphate  (cytosol)
   Genes: JX_bin_15_GM000883

15. Argininosuccinate synthase, EC 6.3.4.5
   L-Aspartate + ATP + L-Citrulline → AMP + N(omega)-(L-Arginino)succinate + H+ + Diphosphate  (cytosol)
   Genes: JX_bin_15_GM001036

16. Argininosuccinate lyase, EC 4.3.2.1
   N(omega)-(L-Arginino)succinate ⇌ L-Arginine + Fumarate  (cytosol)

17. Carbamoyl-phosphate synthase (glutamine-hydrolysing), EC 6.3.5.5
   2 ATP + L-Glutamine + H2O + Bicarbonate → 2 ADP + Carbamoyl phosphate + L-Glutamate + 2 H+ + Phosphate  (cytosol)
   Genes: JX_bin_15_GM000884 or JX_bin_15_GM000885 or (JX_bin_15_GM000884 and JX_bin_15_GM000885)

18. Putrescine acetyltransferase, EC 2.3.1.57
   Acetyl-CoA + Putrescine → N Acetylputrescine + CoA + H+  (cytosol)

19. N acetylputrescine oxygen oxireductase  deaminating, EC 1.4.3.4
   N Acetylputrescine + H2O + O2 → Hydrogen peroxide + N4 Acetylaminobutanal + Ammonium  (cytosol)

20. N4 AcetylaminobutanalNAD oxidoreductase, EC 1.2.1.3
   H2O + N4 Acetylaminobutanal + NAD+ → 4 Acetamidobutanoate + 2 H+ + NADH  (cytosol)
   Genes: JX_bin_15_GM000517

Genes: JX_bin_15_GM000861, JX_bin_15_GM001151, JX_bin_15_GM000517, JX_bin_15_GM000723, JX_bin_15_GM000724, JX_bin_15_GM001188, JX_bin_15_GM000722, JX_bin_15_GM000725, JX_bin_15_GM001036, JX_bin_15_GM000884, JX_bin_15_GM000885, JX_bin_15_GM000122, JX_bin_15_GM000209, JX_bin_15_GM000883, JX_bin_15_GM000181, JX_bin_15_GM000208